AGORA2 Salmonella enterica subsp enterica serovar Enteritidis str 607307 2: Thiamine metabolism
Organism: Salmonella enterica subsp enterica serovar Enteritidis str 607307 2
13 reactions and 14 genes.

1. 4-amino-5-hydroxymethyl-2-methylpyrimidine synthetase
   5-amino-1-(5-phospho-D-ribosyl)imidazole + Water → 4-Amino-5-hydroxymethyl-2-methylpyrimidine + glycolaldehyde + 0.5 O2 + hydrogenphosphate  (cytosol)
   Genes: SEEE3072_RS42665
   MetaNetX MNXR80464

2. hydroxymethylpyrimidine kinase (ATP), EC 2.7.1.49
   4-Amino-5-hydroxymethyl-2-methylpyrimidine + ATP → 4-Amino-2-methyl-5-phosphomethylpyrimidine + ADP + proton  (cytosol)
   Genes: SEEE3072_RS36550
   MetaNetX MNXR2985

3. phosphomethylpyrimidine kinase, EC 2.7.4.7
   4-Amino-2-methyl-5-phosphomethylpyrimidine + ATP → 2-Methyl-4-amino-5-hydroxymethylpyrimidine diphosphate + ADP  (cytosol)
   Genes: 887070.3.2652_18.peg
   MetaNetX MNXR69768

4. thiamine-phosphate diphosphorylase, EC 2.5.1.3
   2-Methyl-4-amino-5-hydroxymethylpyrimidine diphosphate + 4-Methyl-5-(2-phosphoethyl)-thiazole + proton → Diphosphate + Thiamin monophosphate  (cytosol)
   Genes: SEEE3072_RS42670
   MetaNetX MNXR55960

5. thiamine-phosphate kinase, EC 2.7.4.16
   ATP + Thiamin monophosphate → ADP + Thiamine diphosphate  (cytosol)
   Genes: SEEE3072_RS31345

6. Thiamine-phosphate diphosphorylase
   2-Methyl-4-amino-5-hydroxymethylpyrimidine diphosphate + 4-Methyl-5-[2-(phosphonooxy)ethyl]-1,3-thiazole-2-carboxylate + 2 proton ⇌ Carbon dioxide + Diphosphate + Thiamin monophosphate  (cytosol)
   Genes: 887070.3.3991_5.peg

7. 4-amino-2-methyl-5-phosphomethylpyrimidine synthetase
   5-amino-1-(5-phospho-D-ribosyl)imidazole + Water + Nicotinamide adenine dinucleotide → 4-Amino-2-methyl-5-phosphomethylpyrimidine + 2 Formate + 3 proton + Nicotinamide adenine dinucleotide - reduced  (cytosol)
   MetaNetX MNXR68362

8. 4-amino-2-methyl-5-phosphomethylpyrimidine synthetase
   5-amino-1-(5-phospho-D-ribosyl)imidazole + S-Adenosyl-L-methionine → 4-Amino-2-methyl-5-phosphomethylpyrimidine + carbon monoxide + 5-Deoxyadenosine + Formate + 2 proton + L-methionine  (cytosol)
   Genes: 887070.3.3990_16.peg

9. hydroxyethylthiazole kinase, EC 2.7.1.50
   4-Methyl-5-(2-hydroxyethyl)-thiazole + ATP → 4-Methyl-5-(2-phosphoethyl)-thiazole + ADP + proton  (cytosol)
   Genes: SEEE3072_RS36555
   MetaNetX MNXR2946

10. tRNA uracil 4-sulfurtransferase
   Adenylyl-[ThiS protein] + S-sulfanylcysteine-[IscS protein] + Nicotinamide adenine dinucleotide phosphate - reduced ⇌ AMP + HS-[IscS protein] + Nicotinamide adenine dinucleotide phosphate + Thiocarboxy-[ThiS protein]  (cytosol)
   Genes: 887070.3.1530_21.peg

11. Thiazole synthase
   1-deoxy-D-xylulose 5-phosphate + Iminoglycine + Thiocarboxy-[ThiS protein] ⇌ 2-[(2R,5Z)-2-Carboxy-4-methylthiazol-5(2H)-ylidene]ethyl phosphate + 2 Water + proton + [ThiS protein]  (cytosol)
   Genes: 887070.3.3994.peg

12. thiazole phosphate synthesis
   ATP + L-cysteine + 1-deoxy-D-xylulose 5-phosphate + L-tyrosine → 4-Hydroxy-benzyl alcohol + 4-Methyl-5-(2-phosphoethyl)-thiazole + L-alanine + AMP + Carbon dioxide + Water + proton + Diphosphate  (cytosol)
   Genes: SEEE3072_RS42680 and unknown genes and SEEE3072_RS42675 and SEEE3072_RS42685
   MetaNetX MNXR69971

13. thiamine kinase, EC 2.7.1.89
   ATP + Thiamin → ADP + proton + Thiamin monophosphate  (cytosol)
   Genes: SEEE3072_RS35295